Nicotinate and nicotinamide metabolism - Dolichospermum sp. DET69
KEGG pathway dot00760
Organism: Dolichospermum sp. DET69 (Prokaryotes > Bacteria > Cyanobacteriota > Dolichospermum)
The steps and any description are KEGG's general ones. This genome's genes are matched to them by orthology.
Only part of this genome's gene assignments is listed here.
Class: Metabolism > Metabolism of cofactors and vitamins

[Reactions]
- L-Aspartate => Iminoaspartate. L-Aspartate + Oxygen <=> Iminoaspartate + Hydrogen peroxide (R00481, EC 1.4.3.16). Catalysed by L-aspartate oxidase: nadB (EZY12_09855).
- Iminoaspartate => Quinolinate. Quinolinate + 2 H2O + Orthophosphate <=> Iminoaspartate + Glycerone phosphate (R04292, EC 2.5.1.72). Catalysed by quinolinate synthase: nadA (EZY12_14410).
- Nicotinate D-ribonucleotide => Nicotinate D-ribonucleoside. Nicotinate D-ribonucleotide + H2O <=> Nicotinate D-ribonucleoside + Orthophosphate (R03346, EC 3.1.3.5). Catalysed by 5'/3'-nucleotidase: surE (EZY12_10185), surE (EZY12_19420).
- Nicotinamide D-ribonucleotide => Nicotinamide-beta-riboside. Nicotinamide D-ribonucleotide + H2O <=> Nicotinamide-beta-riboside + Orthophosphate (R02323, EC 3.1.3.5). Catalysed by 5'/3'-nucleotidase: surE.
